One subsystem of AGORA 1.03 Stenotrophomonas maltophilia D457, a genome-scale metabolic model of Stenotrophomonas maltophilia D457: 60 reactions and 41 genes.

reaction | equation | compartment | EC | gene rule | PMID
Adenylate Kinase | AMP + ATP <-> 2 ADP | cytosol | 2.7.4.3 | 1163399.5.peg.3561 | -
adenylate kinase (Inorganic triphosphate) | AMP + triphosphate(5-) <-> ADP + Diphosphate | cytosol | 2.7.4.3 | g.25005.CDS.3314 | -
Adentylate Kinase (GTP) | AMP + GTP <-> ADP + GDP | cytosol | 2.7.4.10, 2.7.4.4 | 1163399.5.peg.3561 | -
Adenylate Cyclase | ATP -> 3,5-cyclic AMP(1-) + Diphosphate | cytosol | 4.6.1.1 | (g.25005.CDS.725 or g.25005.CDS.680 or g.25005.CDS.874) or (g.25005.CDS.680 or g.25005.CDS.725 or g.25005.CDS.874) | -
ADPribose Diphosphatase | ADPribose + Water -> AMP + 2 proton + alpha-D-Ribose 5-phosphate | cytosol | 3.6.1.13 | g.25005.CDS.429 or g.25005.CDS.72 | -
Adenylosuccinate Synthase | L-aspartate(1-) + GTP + IMP -> N6-(1,2-Dicarboxyethyl)-AMP + GDP + 2 proton + hydrogenphosphate | cytosol | 6.3.4.4 | 1163399.5.peg.3217 | -
AMP nucleosidase | AMP + Water -> Adenine + alpha-D-Ribose 5-phosphate | cytosol | 3.2.2.4 | g.25005.CDS.3513 | -
Ap4A hydrolase | P(1),P(4)-bis(5-adenosyl) tetraphosphate(4-) + Water -> 2 ADP + 2 proton | cytosol | 3.6.1.41 | g.25005.CDS.377 | -
3, 5-Bisphosphate Nucleotidase | Water + adenosine 3,5-bismonophosphate(4-) -> AMP + hydrogenphosphate | cytosol | 3.1.3.7, 3.1.3.97 | g.25005.CDS.3790 | -
Cytidylate Kinase (CMP) | ATP + CMP <-> ADP + CDP | cytosol | 2.7.4.14, 2.7.4.25 | g.25005.CDS.1766 | -
adenylate kinase (CTP) | AMP + CTP <-> ADP + CDP | cytosol | - | 1163399.5.peg.3561 | -
Nucleoside-Diphosphate Kinase (ATP:CDP) | ATP + CDP <-> ADP + CTP | cytosol | 2.7.4.6 | g.25005.CDS.1383 | -
dCTP deaminase | CTP + Water + proton -> Ammonium + UTP | cytosol | 3.5.4.13 | g.25005.CDS.3565 | -
CTP Synthase (NH3) | ATP + Ammonium + UTP -> ADP + CTP + 2 proton + hydrogenphosphate | cytosol | 6.3.4.2 | g.25005.CDS.1675 or g.25005.CDS.2758 | -
Nucleoside-Diphosphate Kinase (ATP:UDP) | ATP + UDP <-> ADP + UTP | cytosol | 2.7.4.6 | 1163399.5.peg.1882 | -
Uridine triphosphate:AMP phosphotransferase | AMP + UTP <-> ADP + UDP | cytosol | - | 1163399.5.peg.3561 | -
Ribonucleoside-Diphosphate Reductase (CDP) | CDP + Reduced thioredoxin -> dCDP + Water + Oxidized thioredoxin | cytosol | 1.17.4.1 | (g.25005.CDS.2333 or g.25005.CDS.810) or (g.25005.CDS.642 or g.25005.CDS.2165) | -
adenylate kinase (dCTP) | AMP + dCTP <-> ADP + dCDP | cytosol | - | 1163399.5.peg.3561 | -
Cytidylate Kinase (dCMP) | ATP + dCMP <-> ADP + dCDP | cytosol | 2.7.4.13, 2.7.4.14, 2.7.4.25 | g.25005.CDS.1766 | -
Nucleoside-Diphosphate Kinase (ATP:dCDP) | ATP + dCDP <-> ADP + dCTP | cytosol | 2.7.4.6 | g.25005.CDS.1383 | -
dCTP deaminase | dCTP + Water + proton -> dUTP + Ammonium | cytosol | 3.5.4.13 | g.25005.CDS.3565 | -
adenylate kinase (dUTP) | AMP + dUTP <-> ADP + dUDP | cytosol | - | 1163399.5.peg.3561 | -
Nucleoside-Diphosphate Kinase (ATP:dUDP) | ATP + dUDP <-> ADP + dUTP | cytosol | 2.7.4.6 | g.25005.CDS.1383 | -
ATP:dUMP Phosphotransferase | ATP + dUMP <-> ADP + dUDP | cytosol | - | g.25005.CDS.3998 | -
Deoxyguanylate Kinase (dGMP:ATP) | ATP + dGMP <-> ADP + dGDP | cytosol | 2.7.4.12, 2.7.4.13, 2.7.4.8 | g.25005.CDS.3998 or g.25005.CDS.3998 | -
adenylate kinase (dGTP) | AMP + dGTP <-> ADP + dGDP | cytosol | - | 1163399.5.peg.3561 | -
Nucleoside-Diphosphate Kinase (ATP:dGDP) | ATP + dGDP <-> ADP + dGTP | cytosol | 2.7.4.6 | g.25005.CDS.1383 | -
Deoxyuridine Kinase (ATP:Deoxyuridine) | ATP + Deoxyuridine -> ADP + dUMP + proton | cytosol | 2.7.1.145, 2.7.1.21 | g.25005.CDS.885 | -
Thymidylate Synthase | dUMP + 5,10-Methylenetetrahydrofolate -> 7,8-Dihydrofolate + dTMP | cytosol | 2.1.1.45 | g.25005.CDS.544 | -
DTMP Kinase | ATP + dTMP -> ADP + dTDP | cytosol | 2.7.4.12, 2.7.4.13, 2.7.4.9 | g.25005.CDS.181 | -
adenylate kinase (dTTP) | AMP + dTTP <-> ADP + dTDP | cytosol | - | 1163399.5.peg.3561 | -
Nucleoside-Diphosphate Kinase (ATP:dTDP) | ATP + dTDP <-> ADP + dTTP | cytosol | 2.7.4.6 | g.25005.CDS.1383 | -
IMP Dehydrogenase | Water + IMP + Nicotinamide adenine dinucleotide -> proton + Nicotinamide adenine dinucleotide - reduced + Xanthosine 5-phosphate | cytosol | 1.1.1.205 | 1163399.5.peg.1892 or 1163399.5.peg.3265 or 1163399.5.peg.3766 | -
GMP Synthase | ATP + L-glutamine + Water + Xanthosine 5-phosphate -> AMP + L-glutamate(1-) + GMP + 2 proton + Diphosphate | cytosol | 6.3.5.2 | 1163399.5.peg.1894 | -
Guanylate Kinase (GMP:ATP) | ATP + GMP <-> ADP + GDP | cytosol | 2.7.4.8 | g.25005.CDS.3998 or g.25005.CDS.3998 | -
guanylate kinase (GMPdATP) | dATP + GMP <-> dADP + GDP | cytosol | 2.7.4.8 | g.25005.CDS.3998 | -
adenylate kinase (dATP) | AMP + dATP <-> ADP + dADP | cytosol | - | 1163399.5.peg.3561 | -
Nucleoside-Diphosphate Kinase (ATP:dADP) | ATP + dADP <-> ADP + dATP | cytosol | 2.7.4.6 | g.25005.CDS.1383 | -
ATP:AMP Phosphotransferase Ec:2.7.4.11 | ATP + dAMP(2-) <-> ADP + dADP | cytosol | - | g.25005.CDS.3314 | -
5-Nucleotidase (GMP) | GMP + Water -> Guanosine + hydrogenphosphate | cytosol | 3.1.3.5 | g.25005.CDS.2872 | -
Guanosine ribohydrolase | Guanosine + Water -> Guanine + D-ribose | cytosol | 3.2.2.1, 3.2.2.8 | g.25005.CDS.445 or g.25005.CDS.3847 or g.25005.CDS.1339 or g.25005.CDS.3742 | -
Guanosine Aminohydrolase | Guanosine + Water + proton <-> Ammonium + xanthosine | cytosol | 3.5.4.15 | g.25005.CDS.1569 | -
Purine-Nucleoside Phosphorylase (Xanthosine) | hydrogenphosphate + xanthosine <-> alpha-D-Ribose 1-phosphate + Xanthine | cytosol | 2.4.2.-, 2.4.2.1 | g.25005.CDS.83 | -
Xanthosine hydrolase | Water + xanthosine -> D-ribose + Xanthine | cytosol | 3.2.2.1 | g.25005.CDS.1339 or g.25005.CDS.3742 or g.25005.CDS.445 or g.25005.CDS.3847 | -
5-Nucleotidase (XMP) | Water + Xanthosine 5-phosphate -> hydrogenphosphate + xanthosine | cytosol | 3.1.3.5 | g.25005.CDS.2872 | -
Inosine hydrolase | Water + Inosine -> Hypoxanthine + D-ribose | cytosol | 3.2.2.1, 3.2.2.2, 3.2.2.8 | g.25005.CDS.3742 or g.25005.CDS.1339 or g.25005.CDS.3847 or g.25005.CDS.445 | -
hypoxanthine dehydrogenase | Water + Hypoxanthine + Nicotinamide adenine dinucleotide -> proton + Nicotinamide adenine dinucleotide - reduced + Xanthine | cytosol | 1.17.1.4 | g.25005.CDS.2324 | -
Nucleoside-Diphosphate Kinase (ATP:GDP) | ATP + GDP <-> ADP + GTP | cytosol | 2.7.4.6 | g.25005.CDS.1383 | -
5-Nucleotidase (dAMP) | dAMP(2-) + Water -> 2-deoxyadenosine + hydrogenphosphate | cytosol | 3.1.3.5, 3.1.3.89 | g.25005.CDS.2872 | -
5-Nucleotidase (AMP) | AMP + Water -> Adenosine + hydrogenphosphate | cytosol | 3.1.3.5 | g.25005.CDS.2872 | -
Adenosine Kinase | Adenosine + ATP -> ADP + AMP + proton | cytosol | 2.7.1.20, 2.7.1.74 | g.25005.CDS.3707 | -
5-Nucleotidase (dGMP) | dGMP + Water -> Deoxyguanosine + hydrogenphosphate | cytosol | 3.1.3.5, 3.1.3.89 | g.25005.CDS.2872 | -
guanosine-3,5-bis(diphosphate) 3-diphosphatase | Water + Guanosine 3,5-bis(diphosphate) -> GDP + Diphosphate | cytosol | 3.1.7.2 | g.25005.CDS.2060 or g.25005.CDS.3770 | -
Ribonucleoside-Diphosphate Reductase (ADP) | ADP + Reduced thioredoxin -> dADP + Water + Oxidized thioredoxin | cytosol | 1.17.4.1 | (g.25005.CDS.810 or g.25005.CDS.2333) or (g.25005.CDS.2165 or g.25005.CDS.642) | -
Ribonucleoside-Diphosphate Reductase (GDP) | GDP + Reduced thioredoxin -> dGDP + Water + Oxidized thioredoxin | cytosol | 1.17.4.1 | (g.25005.CDS.2333 or g.25005.CDS.810) or (g.25005.CDS.2165 or g.25005.CDS.642) | -
Ribonucleoside-Diphosphate Reductase (UDP) | Reduced thioredoxin + UDP -> dUDP + Water + Oxidized thioredoxin | cytosol | 1.17.4.1 | (g.25005.CDS.2333 or g.25005.CDS.810) or (g.25005.CDS.642 or g.25005.CDS.2165) | -
Thymidine Kinase (ATP:Thymidine) | ATP + Thymidine -> ADP + dTMP + proton | cytosol | 2.7.1.145, 2.7.1.21 | g.25005.CDS.885 | -
UMP Kinase | ATP + UMP <-> ADP + UDP | cytosol | 2.7.4.14, 2.7.4.22, 2.7.4.4 | 1163399.5.peg.1359 | -
ITPcytidine 5-phosphotransferase | Cytidine + ITP(3-) -> CMP + proton + IDP(3-) | cytosol | - | g.25005.CDS.1766 | -
Nucleoside-Diphosphate Kinase (ATP:IDP) | ATP + IDP(3-) <-> ADP + ITP(3-) | cytosol | 2.7.4.6 | g.25005.CDS.1383 | -

Subsystem: Nucleotide interconversion